Path2Models BMID000000140473: Inositol phosphate metabolism
Organism: Alicycliphilus denitrificans (strain JCM 14587 / BC)
9 reactions and 13 genes.
The model assigns no subsystems; reactions are grouped by the KEGG pathway of their KEGG reaction, so a group may be only a fragment of its pathway. Arrows are two-way because the pipeline did not curate directions.

1. D-glyceraldehyde-3-phosphate aldose-ketose-isomerase, EC 5.3.1.1
   glycerone phosphate <=> D-glyceraldehyde 3-phosphate  (intracellular)
   Genes: Alide_1044 or MetaCyc_GHGY_1054_MONOMER
   KEGG R01015

2. 1D-myo-Inositol 4-phosphate phosphohydrolase, EC 3.1.3.25
   H2O + 1D-myo-inositol 4-phosphate(2-) <=> myo-inositol + phosphate  (intracellular)
   Genes: Alide_1121
   KEGG R01186

3. 1D-myo-Inositol 3-phosphate phosphohydrolase, EC 3.1.3.25
   H2O + 1D-myo-inositol 3-phosphate(2-) <=> myo-inositol + phosphate  (intracellular)
   Genes: Alide_1121 or MetaCyc_GHGY_1132_MONOMER
   KEGG R01187

4. 1D-myo-Inositol 1-phosphate phosphohydrolase, EC 3.1.3.25
   H2O + 1D-myo-inositol 1-phosphate(2-) <=> myo-inositol + phosphate  (intracellular)
   Genes: Alide_1121 or MetaCyc_GHGY_1132_MONOMER or MetaCyc_GHGY_1500_MONOMER
   KEGG R01185

5. ATP:5-dehydro-2-deoxy-D-gluconate 6-phosphotransferase, EC 2.7.1.92
   H(+) + 6-phosphonato-5-dehydro-2-deoxy-D-gluconate(3-) + ADP <=> 5-dehydro-2-deoxy-D-gluconate + ATP  (intracellular)
   Genes: Alide_2596
   KEGG R05661

6. 5-Deoxy-glucuranate isomerase, EC 5.3.1.-, 5.3.1.n1
   5-dehydro-2-deoxy-D-gluconate <=> 5-deoxy-D-glucuronate  (intracellular)
   Genes: Alide_2595
   KEGG R08503

7. 1D-myo-inositol-3-phosphate lyase (isomerizing), EC 5.5.1.4
   beta-D-glucose 6-phosphate(2-) <=> 1D-myo-inositol 3-phosphate(2-)  (intracellular)
   KEGG R07324

8. 3-Oxopropanoate:NAD+ oxidoreductase (decarboxylating, CoA-acetylating), EC 1.2.1.-, 1.2.1.18, 1.2.1.27
   CoA + 3-oxopropanoate + NAD(+) <=> NADH(2-) + CO(2) + acetyl-CoA(4-)  (intracellular)
   Genes: Alide_0850 or Alide_2555 or Alide_4364 or MetaCyc_GHGY_856_MONOMER or MetaCyc_GHGY_2591_MONOMER or MetaCyc_GHGY_4429_MONOMER
   KEGG R00705

9. 3-Oxopropanoate:NADP+ oxidoreductase (decarboxylating, CoA-acetylating), EC 1.2.1.-, 1.2.1.18
   CO(2) + acetyl-CoA(4-) + NADPH <=> CoA + 3-oxopropanoate + NADP(+)  (intracellular)
   Genes: Alide_0850 or Alide_2555 or Alide_4364
   KEGG R00706